Fluoroquinolone-degrading microbial community (Dengtongchu/Community_gsmm): Transport (part 10 of 10)
Organism: an organism or community that the file does not name
1544 reactions and 604 genes.
The model file names no subsystems; reactions are grouped by the subsystem or pathway that their identifiers have in BiGG, VMH, KEGG or MetaCyc, so a group may be only a fragment of its pathway.

- Petroselaidic acid [extracellular environment] -> Petroselaidic acid [periplasm]. 6E  Octadec 6 enoic acid transport via facilitated irreversible diffusion  extracellular to periplasm, encoded by G_MEX5282309_1.
- ATP [cytosol] + CoA [cytosol] + H+ [periplasm] + Petroselaidic acid [periplasm] -> AMP [cytosol] + H+ [cytosol] + Diphosphate [cytosol] + Petroselenic coenzyme A [cytosol]. Fatty acid CoA ligase  petroselenic acid transport via vectoral Co A coupling, no gene assigned.
- H+ [periplasm] + P-methyltoluene [periplasm] -> H+ [cytosol] + P-methyltoluene [extracellular environment]. P xylene transport out via proton antiport  periplasmexternal, encoded by (G_MEX5280351_1 and G_MEX5280353_1 and G_MEX5282433_1) or (G_MEX5282180_1 and G_MEX5282181_1 and G_MEX5282321_1).
- ATP [cytosol] + H2O [cytosol] + Pyoverdine P putida specific [periplasm] -> ADP [cytosol] + H+ [cytosol] + Phosphate [cytosol] + Pyoverdine P putida specific [extracellular environment]. Pyoverdine export system, encoded by G_MEX5280660_1 and G_MEX5280661_1 and G_MEX5280957_1.
- H+ [extracellular environment] + Pyruvate [extracellular environment] -> H+ [cytosol] + Pyruvate [cytosol]. Pyruvate transport in via proton symport, encoded by G_MEX5280779_1.
- Sodium [periplasm] + Pyruvate [periplasm] -> Sodium [cytosol] + Pyruvate [cytosol]. Pyruvate transport via sodium symport, no gene assigned.
- P-methyltoluene [periplasm] -> P-methyltoluene [cytosol]. P methyltoluene passive diffusion, no gene assigned.
- H+ [periplasm] + P-methyltoluene [cytosol] -> H+ [cytosol] + P-methyltoluene [extracellular environment]. P xylene  transport out via proton antiport  cytosolexternal, encoded by (G_MEX5280351_1 and G_MEX5280353_1 and G_MEX5282433_1) or (G_MEX5282180_1 and G_MEX5282181_1 and G_MEX5282321_1).
- 3 hydroxynonanoic acid [periplasm] <-> 3 hydroxynonanoic acid [cytosol]. R 3 Hydroxy acid transport diffusion C90   periplasm, no gene assigned.
- 3 Hydroxy 6acetylthiohexanoic acid [periplasm] <-> 3 Hydroxy 6acetylthiohexanoic acid [cytosol]. R 3 Hydroxyacetylthio acid transport diffusion C60   periplasm, no gene assigned.
- ATP [cytosol] + H2O [cytosol] + D-Ribose [extracellular environment] -> ADP [cytosol] + H+ [cytosol] + Phosphate [cytosol] + D-Ribose [cytosol]. D-ribose transport via ABC system (EC 3.6.3.17), encoded by G_MEX5282114_1 or (G_MEX5280951_1 and G_MEX5282751_1 and G_MEX5282752_1 and G_MEX5282753_1).
- ATP [cytosol] + H2O [cytosol] + D-Ribose [periplasm] -> ADP [cytosol] + H+ [cytosol] + Phosphate [cytosol] + D-Ribose [cytosol]. D-ribose transport via ABC system (periplasm) (EC 3.6.3.17), encoded by G_MEX5282114_1.
- H+ [periplasm] + Salmochelin-S4-Fe-III [extracellular environment] -> H+ [cytosol] + Salmochelin-S4-Fe-III [periplasm]. Salmochelin S4 Fe III transport via ton system extracellular, encoded by (G_MEX5282673_1 and G_MEX5282674_1) or (G_MEX5282613_1 and G_MEX5282673_1 and G_MEX5282674_1) or (G_MEX5282673_1 and G_MEX5282674_1 and G_MEX5283502_1).
- ATP [cytosol] + H2O [cytosol] + Salmochelin-S4-Fe-III [periplasm] -> ADP [cytosol] + H+ [cytosol] + Phosphate [cytosol] + Salmochelin-S4-Fe-III [cytosol]. Salmochelin S4 Fe III transport via ABC system periplasm, encoded by G_MEX5283501_1.
- ATP [cytosol] + H2O [cytosol] + Salmochelin-S4 [cytosol] -> ADP [cytosol] + H+ [cytosol] + Phosphate [cytosol] + Salmochelin-S4 [periplasm]. Salmochelin S4 transport via ABC system periplasm, encoded by G_MEX5282064_1.
- H+ [periplasm] + Salmochelin-S4 [periplasm] -> H+ [cytosol] + Salmochelin-S4 [extracellular environment]. Salmochelin S4 transport secretion periplasm, no gene assigned.
- ATP [cytosol] + H2O [cytosol] + Selenate [periplasm] -> ADP [cytosol] + H+ [cytosol] + Phosphate [cytosol] + Selenate [cytosol]. Selenatenate transport via ABC system (periplasm), encoded by G_MEX5282019_1 or (G_MEX5282016_1 and G_MEX5282018_1) or (G_MEX5282016_1 and G_MEX5282017_1 and G_MEX5282018_1).
- ATP [cytosol] + H2O [cytosol] + L-Serine [extracellular environment] -> ADP [cytosol] + H+ [cytosol] + Phosphate [cytosol] + L-Serine [cytosol]. L-serine transport via ABC system, encoded by G_MEX5283194_1.
- ATP [cytosol] + H2O [cytosol] + L-Serine [periplasm] -> ADP [cytosol] + H+ [cytosol] + Phosphate [cytosol] + L-Serine [cytosol]. L-serine transport via ABC system (periplasm), encoded by G_MEX5283194_1.
- H+ [periplasm] + Siroheme [extracellular environment] -> H+ [cytosol] + Siroheme [periplasm]. Siroheme ton dependend transport system  extracellular to periplasm, encoded by G_MEX5282583_1 and G_MEX5282586_1 and G_MEX5282674_1.
- ATP [cytosol] + H2O [cytosol] + Siroheme [periplasm] -> ADP [cytosol] + H+ [cytosol] + Phosphate [cytosol] + Siroheme [cytosol]. Siroheme transport via ABC system  periplasm to cytosol, encoded by G_MEX5281870_1 and G_MEX5283500_1 and G_MEX5283501_1.
- ATP [cytosol] + H2O [cytosol] + Selenite [periplasm] -> ADP [cytosol] + H+ [cytosol] + Phosphate [cytosol] + Selenite [cytosol]. Selenite ABC transporter (periplasm), encoded by G_MEX5282019_1.
- ATP [cytosol] + H2O [cytosol] + Iron bound extracellular staphyloferrin B [extracellular environment] -> ADP [cytosol] + Fe2+ [cytosol] + H+ [cytosol] + Phosphate [cytosol] + Staphyloferrin B [cytosol]. Siderophore Mediated Iron Acquisition: Staphyloferrin A transport via ABC, encoded by G_MEX5283501_1.
- ATP [cytosol] + H2O [cytosol] + Iron bound extracellular staphyloferrin A [extracellular environment] -> ADP [cytosol] + Fe2+ [cytosol] + H+ [cytosol] + Phosphate [cytosol] + Staphyloferrin A [cytosol]. Siderophore Mediated Iron Acquisition: Staphyloferrin B transport via ABC, encoded by G_MEX5283501_1.
- ATP [cytosol] + H2O [cytosol] + Staphyloferrin A [cytosol] -> ADP [cytosol] + H+ [cytosol] + Phosphate [cytosol] + Staphyloferrin A [extracellular environment]. Siderophore Mediated Iron Acquisition: Staphyloferrin A export, encoded by G_MEX5283501_1.
- Sulfate [extracellular environment] <-> Sulfate [periplasm]. Sulfate transport via diffusion (extracellular to periplasm), encoded by G_MEX5280739_1 or G_MEX5282670_1.
- ATP [cytosol] + H2O [cytosol] + Sulfate [periplasm] -> ADP [cytosol] + H+ [cytosol] + Phosphate [cytosol] + Sulfate [cytosol]. Sulfate transport via ABC system (periplasm) (EC 3.6.3.25), encoded by G_MEX5282019_1 or (G_MEX5282016_1 and G_MEX5282017_1) or (G_MEX5282016_1 and G_MEX5282018_1) or (G_MEX5282016_1 and G_MEX5282017_1 and G_MEX5282018_1) or (G_MEX5282016_1 and G_MEX5282017_1 and G_MEX5282018_1 and G_MEX5282019_1).
- 2 H+ [periplasm] + Succinate [periplasm] -> 2 H+ [cytosol] + Succinate [cytosol]. Succinate transport via proton symport (2 H) (periplasm), encoded by G_MEX5283435_1.
- ATP [cytosol] + H2O [cytosol] + Sucrose [periplasm] -> ADP [cytosol] + H+ [cytosol] + Phosphate [cytosol] + Sucrose [cytosol]. Sucrose ABC transporter (periplasm), encoded by G_MEX5282754_1.
- Sulfoacetate [extracellular environment] <-> Sulfoacetate [periplasm]. Sulfoaceate transport via diffusion (extracellular to periplasm), encoded by G_MEX5280739_1 or G_MEX5282670_1.
- ATP [cytosol] + H2O [cytosol] + Sulfoacetate [periplasm] -> ADP [cytosol] + H+ [cytosol] + Phosphate [cytosol] + Sulfoacetate [cytosol]. Sulfoacetate transport via ABC system (periplasm), no gene assigned.
- ATP [cytosol] + H2O [cytosol] + Sulfate [extracellular environment] -> ADP [cytosol] + H+ [cytosol] + Phosphate [cytosol] + Sulfate [cytosol]. Sulfate transport via ABC system (EC 3.6.3.25), encoded by G_MEX5280951_1 or G_MEX5282016_1 or (G_MEX5282016_1 and G_MEX5282017_1) or (G_MEX5282016_1 and G_MEX5282017_1 and G_MEX5282018_1).
- Sulfur [extracellular environment] <-> Sulfur [cytosol]. Sulfur diffusion, encoded by G_spontaneous.
- Taurine [extracellular environment] <-> Taurine [periplasm]. Taurine transport via diffusion (extracellular to periplasm), encoded by G_MEX5280739_1 or G_MEX5282670_1.
- ATP [cytosol] + H2O [cytosol] + Taurine [periplasm] -> ADP [cytosol] + H+ [cytosol] + Phosphate [cytosol] + Taurine [cytosol]. Taurine transport via ABC system (periplasm) (EC 3.6.3.36), encoded by G_MEX5280743_1.
- Thiocyanate [periplasm] <-> Thiocyanate [cytosol]. Thiocyanate transport via diffusion  periplasm to periplasm, encoded by G_spontaneous.
- Phosphoenolpyruvate [cytosol] + Tagatose [extracellular environment] -> Pyruvate [cytosol] + D-Tagatose 6-phosphate [cytosol]. TGTpts_Nitrospiraceae_bacterium_isolate_NOB02, no gene assigned.
- ATP [cytosol] + H2O [cytosol] + Thiamin [extracellular environment] -> ADP [cytosol] + H+ [cytosol] + Phosphate [cytosol] + Thiamin [cytosol]. Thiamine transport via ABC system, no gene assigned.
- ATP [cytosol] + H2O [cytosol] + L-Threonine [extracellular environment] -> ADP [cytosol] + H+ [cytosol] + Phosphate [cytosol] + L-Threonine [cytosol]. L-threonine transport via ABC system, encoded by G_MEX5282676_1 or G_MEX5283194_1.
- 2 4 6 Trinitrotoluene [periplasm] -> 2 4 6 Trinitrotoluene [cytosol]. Trinitrotoluene transport via diffusion  periplasm to cytosol  irreversible, no gene assigned.
- H+ [periplasm] + 2 4 6 Trinitrotoluene [cytosol] -> H+ [cytosol] + 2 4 6 Trinitrotoluene [extracellular environment]. 2 4 6 trinitrotoluene extrusion pump, encoded by G_MEX5280482_1 and G_MEX5281056_1 and G_MEX5281057_1.
- ATP [cytosol] + H2O [cytosol] + Trehalose [extracellular environment] -> ADP [cytosol] + H+ [cytosol] + Phosphate [cytosol] + Trehalose [cytosol]. Trehalose  transport via ABC system, encoded by G_MEX5280951_1 and G_MEX5282752_1 and G_MEX5282753_1.
- ATP [cytosol] + H2O [cytosol] + L-Tryptophan [extracellular environment] -> ADP [cytosol] + H+ [cytosol] + Phosphate [cytosol] + L-Tryptophan [cytosol]. TRPabc_Nitrospiraceae_bacterium_isolate_NOB02, encoded by G_MEX5283194_1.
- ATP [cytosol] + H2O [cytosol] + Thiosulfate [extracellular environment] -> ADP [cytosol] + H+ [cytosol] + Phosphate [cytosol] + Thiosulfate [cytosol]. Thiosulfate transport via ABC system (EC 3.6.3.25), encoded by G_MEX5280951_1 or (G_MEX5282016_1 and G_MEX5282017_1).
- Tetradecanoate (n-C14:0) [extracellular environment] -> Tetradecanoate (n-C14:0) [periplasm]. Tetradecanoate transport via facilitated irreversible diffusion (extracellular to periplasm), encoded by G_MEX5282309_1.
- H+ [periplasm] + Tetradecanoate (n-C14:0) [periplasm] -> H+ [cytosol] + Tetradecanoate (n-C14:0) [cytosol]. Tetradecanoate transport via proton symport, no gene assigned.
- Tetradecenoate (n-C14:1) [extracellular environment] -> Tetradecenoate (n-C14:1) [periplasm]. Tetradecenoate transport via facilitated irreversible diffusion (extracellular to periplasm), encoded by G_MEX5282309_1.
- ATP [cytosol] + CoA [cytosol] + H+ [periplasm] + Tetradecenoate (n-C14:1) [periplasm] -> AMP [cytosol] + H+ [cytosol] + Diphosphate [cytosol] + Tetradecenoyl-CoA (n-C14:1CoA) [cytosol]. Fatty-acid-CoA ligase (tetradecenoate transport via vectoral Co-A coupling), no gene assigned.
- H+ [periplasm] + Tetracycline [periplasm] -> H+ [cytosol] + Tetracycline [cytosol]. Tetracycline transport, no gene assigned.
- H+ [periplasm] + Tetracycline [cytosol] -> H+ [cytosol] + Tetracycline [extracellular environment]. Tetracycline transport via TtgABC  system, encoded by (G_MEX5280351_1 and G_MEX5280353_1 and G_MEX5282433_1) or (G_MEX5282180_1 and G_MEX5282181_1 and G_MEX5282321_1).
- H+ [extracellular environment] + Tetracycline [cytosol] -> H+ [cytosol] + Tetracycline [extracellular environment]. Tetracyline/H+ Antiport, encoded by G_MEX5282027_1.
- H+ [periplasm] + Tetracycline [periplasm] -> H+ [cytosol] + Tetracycline [extracellular environment]. Tetracycline transport via TolC system, encoded by (G_MEX5280483_1 and G_MEX5281058_1) or (G_MEX5281057_1 and G_MEX5281058_1) or (G_MEX5281058_1 and G_MEX5282181_1) or (G_MEX5280351_1 and G_MEX5280353_1 and G_MEX5282433_1) or (G_MEX5282180_1 and G_MEX5282181_1 and G_MEX5282321_1).
- ATP [cytosol] + H2O [cytosol] + L-Tyrosine [extracellular environment] -> ADP [cytosol] + H+ [cytosol] + Phosphate [cytosol] + L-Tyrosine [cytosol]. TYRabc_Nitrospiraceae_bacterium_isolate_NOB02, encoded by G_MEX5283194_1.
- H2O [cytosol] + Phosphoenolpyruvate [cytosol] + UDP-N-acetyl-3-O-(1-carboxyvinyl)-D-glucosamine [extracellular environment] -> 3 H+ [cytosol] + Phosphate [cytosol] + Pyruvate [cytosol] + UDP-N-acetyl-3-O-(1-carboxyvinyl)-D-glucosamine [cytosol]. UACCpts_Nitrospiraceae_bacterium_isolate_NOB02, no gene assigned.
- H+ [extracellular environment] + UMP [extracellular environment] -> H+ [cytosol] + UMP [cytosol]. UMP transport in via proton symport, no gene assigned.
- ATP [cytosol] + H2O [cytosol] + Urea [periplasm] -> ADP [cytosol] + H+ [cytosol] + Phosphate [cytosol] + Urea [cytosol]. Urea transport via ABC system (periplasm), encoded by G_MEX5282569_1.
- Urea [extracellular environment] <-> Urea [cytosol]. Urea transport via facilitate diffusion, encoded by G_MEX5280708_1.
- Vaccenic acid [extracellular environment] -> Vaccenic acid [periplasm]. Vacenic acid  transport via  extracellular to periplasm, encoded by G_MEX5282309_1.
- ATP [cytosol] + CoA [cytosol] + H+ [periplasm] + Vaccenic acid [periplasm] -> AMP [cytosol] + H+ [cytosol] + Diphosphate [cytosol] + Vaccenyl coenzyme A [cytosol]. Fatty acid CoA ligase  octadecenoate transport via vectoral Co A coupling, no gene assigned.
- ATP [cytosol] + H2O [cytosol] + L-Valine [extracellular environment] -> ADP [cytosol] + H+ [cytosol] + Phosphate [cytosol] + L-Valine [cytosol]. L-valine transport via ABC system, encoded by G_MEX5282676_1 or G_MEX5283194_1.
- H+ [periplasm] + L-Valine [cytosol] -> H+ [cytosol] + L-Valine [periplasm]. L-valine transport out via proton antiport (periplasm), no gene assigned.
- L-Valine [extracellular environment] <-> L-Valine [periplasm]. L-valine transport via diffusion (extracellular to periplasm), encoded by G_MEX5280739_1 or G_MEX5282670_1.
- Sodium [extracellular environment] + Phosphate [extracellular environment] -> Sodium [cytosol] + Phosphate [cytosol]. Major Facilitator(MFS) TCDB:2.A.1.14.6, encoded by G_MEX5282357_1.
- R Acetoin [extracellular environment] + ATP [cytosol] + H2O [cytosol] -> R Acetoin [cytosol] + ADP [cytosol] + H+ [cytosol] + Phosphate [cytosol]. Acetoin transport via ABC system, encoded by G_MEX5216986_1 or (G_MEX5216975_1 and G_MEX5218257_1).
- R Acetoin [cytosol] + ATP [cytosol] + H2O [cytosol] -> R Acetoin [extracellular environment] + ADP [cytosol] + H+ [cytosol] + Phosphate [cytosol]. Acetoin efflux  via ABC system, encoded by G_MEX5216975_1 and G_MEX5218257_1.
- R Acetoin [extracellular environment] + ATP [cytosol] + H2O [cytosol] -> R Acetoin [cytosol] + ADP [cytosol] + H+ [cytosol] + Phosphate [cytosol]. Acetoin transport via ABC system, encoded by G_MEX5213032_1 or (G_MEX5213024_1 and G_MEX5213072_1).
- R Acetoin [cytosol] + ATP [cytosol] + H2O [cytosol] -> R Acetoin [extracellular environment] + ADP [cytosol] + H+ [cytosol] + Phosphate [cytosol]. Acetoin efflux  via ABC system, encoded by G_MEX5213024_1 and G_MEX5213072_1.
- R Acetoin [extracellular environment] + ATP [cytosol] + H2O [cytosol] -> R Acetoin [cytosol] + ADP [cytosol] + H+ [cytosol] + Phosphate [cytosol]. Acetoin transport via ABC system, encoded by G_MEX5280661_1 or (G_MEX5280667_1 and G_MEX5280670_1).
- R Acetoin [cytosol] + ATP [cytosol] + H2O [cytosol] -> R Acetoin [extracellular environment] + ADP [cytosol] + H+ [cytosol] + Phosphate [cytosol]. Acetoin efflux  via ABC system, encoded by G_MEX5280667_1 and G_MEX5280670_1.
- Acetate [cytosol] + H+ [extracellular environment] -> Acetate [extracellular environment] + H+ [cytosol]. Acetate reversible transport via proton symport, no gene assigned.
- Acetate [extracellular environment] <-> Acetate [periplasm]. Acetate transport via diffusion (extracellular to periplasm), encoded by G_MEX5218311_1 or G_MEX5218620_1.
- Acetate [periplasm] + Sodium [periplasm] -> Acetate [cytosol] + Sodium [cytosol]. Na+/Acetate symport (periplasm), no gene assigned.
- Acetate [extracellular environment] <-> Acetate [periplasm]. Acetate transport via diffusion (extracellular to periplasm), encoded by G_MEX5214250_1 or G_MEX5215081_1.
- Acetate [periplasm] + H+ [periplasm] -> Acetate [cytosol] + H+ [cytosol]. Acetate reversible transport via proton symport (periplasm), encoded by G_MEX5215712_1.
- Acetate [cytosol] + H+ [extracellular environment] -> Acetate [extracellular environment] + H+ [cytosol]. Acetate reversible transport via proton symport, no gene assigned.
- Acetate [extracellular environment] -> Acetate [cytosol]. Acetate transporter, encoded by G_MEX5215712_1.
- Acetate [extracellular environment] <-> Acetate [periplasm]. Acetate transport via diffusion (extracellular to periplasm), encoded by G_MEX5280739_1 or G_MEX5282670_1.
- Acetate [periplasm] + H+ [periplasm] -> Acetate [cytosol] + H+ [cytosol]. Acetate reversible transport via proton symport (periplasm), encoded by G_MEX5283435_1.
- Acetate [cytosol] + H+ [extracellular environment] -> Acetate [extracellular environment] + H+ [cytosol]. Acetate reversible transport via proton symport, no gene assigned.
- Acetate [extracellular environment] -> Acetate [cytosol]. Acetate transporter, encoded by G_MEX5283435_1.
- ATP [cytosol] + H2O [cytosol] + (2R,4S)-2-methyl-2,3,3,4-tetrahydroxytetrahydrofuran [periplasm] -> ADP [cytosol] + H+ [cytosol] + (2R,4S)-2-methyl-2,3,3,4-tetrahydroxytetrahydrofuran [cytosol] + Phosphate [cytosol]. Autoinducer-2 ABC transporter, no gene assigned.
- (2R,4S)-2-methyl-2,3,3,4-tetrahydroxytetrahydrofuran [cytosol] -> (2R,4S)-2-methyl-2,3,3,4-tetrahydroxytetrahydrofuran [periplasm]. Quorum signal AI-2 exporter, encoded by G_MEX5218003_1.
- ATP [cytosol] + Calcium [extracellular environment] + H2O [cytosol] -> ADP [cytosol] + Calcium [cytosol] + H+ [cytosol] + Phosphate [cytosol]. Calcium transport via ABC system (EC 3.6.3.8), encoded by G_MEX5219603_1.
- ATP [cytosol] + Calcium [cytosol] + H2O [cytosol] -> ADP [cytosol] + Calcium [extracellular environment] + H+ [cytosol] + Phosphate [cytosol]. Calcium efflux  via ABC system (EC 3.6.3.8), encoded by G_MEX5219603_1.
- Calcium [extracellular environment] <-> Calcium [periplasm]. Calcium (Ca+2) transport via diffusion (extracellular to periplasm) (EC 3.6.3.8), encoded by G_MEX5218311_1 or G_MEX5218620_1.
- ATP [cytosol] + Calcium [periplasm] + H2O [cytosol] -> ADP [cytosol] + Calcium [cytosol] + H+ [cytosol] + Phosphate [cytosol]. Calcium transport via ABC system (periplasm) (EC 3.6.3.8), encoded by G_MEX5219603_1 or G_MEX5219923_1.
- ATP [cytosol] + Calcium [cytosol] + H2O [cytosol] -> ADP [cytosol] + Calcium [periplasm] + H+ [cytosol] + Phosphate [cytosol]. Calcium transport via ABC system (periplasm) (EC 3.6.3.8), no gene assigned.
- Calcium [cytosol] + Sodium [periplasm] <-> Calcium [periplasm] + Sodium [cytosol]. Calcium / sodium antiporter (1:1), encoded by G_MEX5218054_1.
- ATP [cytosol] + Calcium [extracellular environment] + H2O [cytosol] -> ADP [cytosol] + Calcium [cytosol] + H+ [cytosol] + Phosphate [cytosol]. Calcium transport via ABC system (EC 3.6.3.8), encoded by G_MEX5215381_1.
- ATP [cytosol] + Calcium [cytosol] + H2O [cytosol] -> ADP [cytosol] + Calcium [extracellular environment] + H+ [cytosol] + Phosphate [cytosol]. Calcium efflux  via ABC system (EC 3.6.3.8), encoded by G_MEX5215381_1.
- Calcium [extracellular environment] <-> Calcium [periplasm]. Calcium (Ca+2) transport via diffusion (extracellular to periplasm) (EC 3.6.3.8), encoded by G_MEX5214250_1 or G_MEX5215081_1.
- ATP [cytosol] + Calcium [periplasm] + H2O [cytosol] -> ADP [cytosol] + Calcium [cytosol] + H+ [cytosol] + Phosphate [cytosol]. Calcium transport via ABC system (periplasm) (EC 3.6.3.8), encoded by G_MEX5215381_1.
- ATP [cytosol] + Calcium [cytosol] + H2O [cytosol] -> ADP [cytosol] + Calcium [periplasm] + H+ [cytosol] + Phosphate [cytosol]. Calcium transport via ABC system (periplasm) (EC 3.6.3.8), no gene assigned.
- Calcium [cytosol] + Sodium [periplasm] <-> Calcium [periplasm] + Sodium [cytosol]. Calcium / sodium antiporter (1:1), encoded by G_MEX5215380_1.
- ATP [cytosol] + Calcium [extracellular environment] + H2O [cytosol] -> ADP [cytosol] + Calcium [cytosol] + H+ [cytosol] + Phosphate [cytosol]. Calcium transport via ABC system (EC 3.6.3.8), encoded by G_MEX5283904_1.
- ATP [cytosol] + Calcium [cytosol] + H2O [cytosol] -> ADP [cytosol] + Calcium [extracellular environment] + H+ [cytosol] + Phosphate [cytosol]. Calcium efflux  via ABC system (EC 3.6.3.8), encoded by G_MEX5283904_1.
- Calcium [extracellular environment] <-> Calcium [periplasm]. Calcium (Ca+2) transport via diffusion (extracellular to periplasm) (EC 3.6.3.8), encoded by G_MEX5280739_1 or G_MEX5282670_1.
- ATP [cytosol] + Calcium [periplasm] + H2O [cytosol] -> ADP [cytosol] + Calcium [cytosol] + H+ [cytosol] + Phosphate [cytosol]. Calcium transport via ABC system (periplasm) (EC 3.6.3.8), encoded by G_MEX5280880_1 or G_MEX5283904_1.
- ATP [cytosol] + Calcium [cytosol] + H2O [cytosol] -> ADP [cytosol] + Calcium [periplasm] + H+ [cytosol] + Phosphate [cytosol]. Calcium transport via ABC system (periplasm) (EC 3.6.3.8), no gene assigned.
- Calcium [cytosol] + Sodium [periplasm] <-> Calcium [periplasm] + Sodium [cytosol]. Calcium / sodium antiporter (1:1), encoded by G_MEX5280577_1 or G_MEX5283905_1.
- ATP [cytosol] + Choline [extracellular environment] + H2O [cytosol] -> ADP [cytosol] + Choline [cytosol] + H+ [cytosol] + Phosphate [cytosol]. Choline transport via ABC system, encoded by (G_MEX5216809_1 and G_MEX5216810_1) or (G_MEX5216809_1 and G_MEX5216811_1) or (G_MEX5216809_1 and G_MEX5216810_1 and G_MEX5216811_1).
- ATP [cytosol] + Choline [cytosol] + H2O [cytosol] -> ADP [cytosol] + Choline [extracellular environment] + H+ [cytosol] + Phosphate [cytosol]. T00114b, no gene assigned.
- Choline [cytosol] + H+ [periplasm] -> Choline [periplasm] + H+ [cytosol]. Choline transport via proton antiport (periplasm), encoded by G_MEX5219284_1.
- ATP [cytosol] + Choline [periplasm] + H2O [cytosol] -> ADP [cytosol] + Choline [cytosol] + H+ [cytosol] + Phosphate [cytosol]. Choline transport via ABC system (periplasm), encoded by G_MEX5216809_1 or (G_MEX5216809_1 and G_MEX5216810_1).
- ATP [cytosol] + D-Carnitine [periplasm] + H2O [cytosol] -> ADP [cytosol] + D-Carnitine [cytosol] + H+ [cytosol] + Phosphate [cytosol]. D-carnitine transport via ABC system (periplasm), encoded by G_MEX5219000_1.
- D-Carnitine [cytosol] + L-Carnitine [periplasm] -> D-Carnitine [periplasm] + L-Carnitine [cytosol]. L-carnitine/D-carnitine antiporter (periplasm), no gene assigned.
- ATP [cytosol] + Chromate [periplasm] + H2O [cytosol] -> ADP [cytosol] + Chromate [cytosol] + H+ [cytosol] + Phosphate [cytosol]. Chromate transport via ABC system (periplasm), encoded by (G_MEX5218673_1 and G_MEX5218674_1 and G_MEX5218675_1) or (G_MEX5219195_1 and G_MEX5219196_1 and G_MEX5219197_1 and G_MEX5219198_1).
- Chromate [cytosol] + H+ [extracellular environment] -> Chromate [extracellular environment] + H+ [cytosol]. Chromate transport out via proton antiport, no gene assigned.
- Chromate [extracellular environment] <-> Chromate [periplasm]. Cromate transport via diffusion (extracellular to periplasm), encoded by G_MEX5218311_1 or G_MEX5218620_1.
- Chromate [extracellular environment] <-> Chromate [periplasm]. Cromate transport via diffusion (extracellular to periplasm), encoded by G_MEX5214250_1 or G_MEX5215081_1.
- ATP [cytosol] + Chromate [periplasm] + H2O [cytosol] -> ADP [cytosol] + Chromate [cytosol] + H+ [cytosol] + Phosphate [cytosol]. Chromate transport via ABC system (periplasm), encoded by G_MEX5213660_1 and G_MEX5213661_1 and G_MEX5213662_1.
- Chromate [cytosol] + H+ [periplasm] -> Chromate [periplasm] + H+ [cytosol]. Chromate transport out via proton antiport (cytoplasm to periplasm), no gene assigned.
- Chromate [extracellular environment] <-> Chromate [periplasm]. Cromate transport via diffusion (extracellular to periplasm), encoded by G_MEX5280739_1 or G_MEX5282670_1.
- ATP [cytosol] + Chromate [periplasm] + H2O [cytosol] -> ADP [cytosol] + Chromate [cytosol] + H+ [cytosol] + Phosphate [cytosol]. Chromate transport via ABC system (periplasm), encoded by (G_MEX5282016_1 and G_MEX5282018_1) or (G_MEX5282016_1 and G_MEX5282017_1 and G_MEX5282018_1).
- Chromate [cytosol] + H+ [extracellular environment] -> Chromate [extracellular environment] + H+ [cytosol]. Chromate transport out via proton antiport, no gene assigned.
- Chromate [cytosol] + H+ [periplasm] -> Chromate [periplasm] + H+ [cytosol]. Chromate transport out via proton antiport (cytoplasm to periplasm), encoded by G_MEX5283248_1.
- Formaldehyde [cytosol] + H+ [periplasm] -> Formaldehyde [extracellular environment] + H+ [cytosol]. Formaldehyde extrusion pump, encoded by G_MEX5217152_1 and G_MEX5218921_1 and G_MEX5219290_1.
- Formaldehyde [periplasm] <-> Formaldehyde [cytosol]. Formaldehyde transport via diffusion (periplasm), encoded by G_spontaneous.
- Formaldehyde [cytosol] + H+ [periplasm] -> Formaldehyde [periplasm] + H+ [cytosol]. Formaldehyde extrusion  pp, encoded by G_MEX5218280_1.
- Formate [cytosol] -> Formate [extracellular environment]. Formate transport via diffusion, encoded by G_MEX5217856_1.
- Formate [extracellular environment] + H+ [extracellular environment] -> Formate [cytosol] + H+ [cytosol]. Formate transport in via proton symport, encoded by G_MEX5217856_1.
- Formate [cytosol] -> Formate [periplasm]. Formate transport via diffusion (cytoplasm to periplasm), no gene assigned.
- Formate [extracellular environment] <-> Formate [periplasm]. Formate transport via diffusion (extracellular to periplasm), encoded by G_MEX5218311_1 or G_MEX5218620_1.
- Formate [extracellular environment] + H+ [extracellular environment] -> Formate [cytosol] + H+ [cytosol]. Formate transport in via proton symport, encoded by G_MEX5214077_1 or G_MEX5214974_1.
- Formate [cytosol] -> Formate [extracellular environment]. Formate transport via diffusion, encoded by G_MEX5214077_1.
- Formate [extracellular environment] <-> Formate [periplasm]. Formate transport via diffusion (extracellular to periplasm), encoded by G_MEX5214250_1 or G_MEX5215081_1.
- Formate [periplasm] + H+ [periplasm] -> Formate [cytosol] + H+ [cytosol]. Formate transport via proton symport (uptake only, periplasm), encoded by G_MEX5214077_1.
- Formate [cytosol] -> Formate [periplasm]. Formate transport via diffusion (cytoplasm to periplasm), encoded by G_MEX5214077_1.
- Formate [extracellular environment] + H+ [extracellular environment] -> Formate [cytosol] + H+ [cytosol]. Formate transport in via proton symport, encoded by G_MEX5280439_1.
- Formate [cytosol] -> Formate [extracellular environment]. Formate transport via diffusion, encoded by G_MEX5280439_1.
- Formate [extracellular environment] <-> Formate [periplasm]. Formate transport via diffusion (extracellular to periplasm), encoded by G_MEX5280739_1 or G_MEX5282670_1.
- Formate [cytosol] -> Formate [periplasm]. Formate transport via diffusion (cytoplasm to periplasm), no gene assigned.
- Magnesium [extracellular environment] <-> Magnesium [periplasm]. Magnesium (Mg+2) transport via diffusion (extracellular to periplasm), encoded by G_MEX5218311_1 or G_MEX5218620_1.
- Magnesium [periplasm] -> Magnesium [cytosol]. Magnesium (+2) transport in via diffusion, encoded by G_MEX5219668_1.
- Magnesium [cytosol] <-> Magnesium [extracellular environment]. Magnesium transport in/out via permease (no H+), encoded by G_MEX5216543_1.
- Magnesium [extracellular environment] <-> Magnesium [periplasm]. Magnesium (Mg+2) transport via diffusion (extracellular to periplasm), encoded by G_MEX5214250_1 or G_MEX5215081_1.
- ATP [cytosol] + H2O [cytosol] + Magnesium [periplasm] -> ADP [cytosol] + H+ [cytosol] + Magnesium [cytosol] + Phosphate [cytosol]. Magnesium (Mg+2) ABC transporter (ubtake, periplasm) (EC 3.6.3.2), encoded by G_MEX5213723_1.
- Magnesium [cytosol] <-> Magnesium [extracellular environment]. Magnesium transport in/out via permease (no H+), encoded by G_MEX5213723_1.
- Magnesium [extracellular environment] <-> Magnesium [periplasm]. Magnesium (Mg+2) transport via diffusion (extracellular to periplasm), encoded by G_MEX5280739_1 or G_MEX5282670_1.
- Magnesium [periplasm] -> Magnesium [cytosol]. Magnesium (+2) transport in via diffusion, encoded by G_MEX5281737_1.
- Magnesium [cytosol] <-> Magnesium [extracellular environment]. Magnesium transport in/out via permease (no H+), encoded by G_MEX5282248_1.
- ATP [cytosol] + H2O [cytosol] + Magnesium [periplasm] -> ADP [cytosol] + H+ [cytosol] + Magnesium [cytosol] + Phosphate [cytosol]. Magnesium (Mg+2) ABC transporter (ubtake, periplasm) (EC 3.6.3.2), encoded by G_MEX5282248_1.
- H+ [periplasm] + Magnesium [periplasm] -> H+ [cytosol] + Magnesium [cytosol]. Magnesium transport in via proton symport (periplasm), encoded by G_MEX5281812_1.
- H+ [periplasm] + Magnesium [periplasm] -> H+ [cytosol] + Magnesium [cytosol]. Magnesium transport in via proton symport (periplasm), encoded by G_MEX5212842_1.
- ATP [cytosol] + H2O [cytosol] + Magnesium [periplasm] -> ADP [cytosol] + H+ [cytosol] + Magnesium [cytosol] + Phosphate [cytosol]. Magnesium (Mg+2) ABC transporter (ubtake, periplasm) (EC 3.6.3.2), encoded by G_MEX5216543_1.
- H+ [periplasm] + Magnesium [periplasm] -> H+ [cytosol] + Magnesium [cytosol]. Magnesium transport in via proton symport (periplasm), encoded by G_MEX5220091_1.
- Novobiocin [extracellular environment] <-> Novobiocin [periplasm]. Novobiocin transport via diffusion (extracellular to periplasm), encoded by G_spontaneous.
- H+ [periplasm] + Novobiocin [periplasm] -> H+ [cytosol] + Novobiocin [extracellular environment]. Novobiocin transport via TolC system, encoded by (G_MEX5218446_1 and G_MEX5219289_1) or (G_MEX5218922_1 and G_MEX5219289_1).
- Novobiocin [extracellular environment] <-> Novobiocin [periplasm]. Novobiocin transport via diffusion (extracellular to periplasm), encoded by G_spontaneous.
- H+ [periplasm] + Novobiocin [periplasm] -> H+ [cytosol] + Novobiocin [extracellular environment]. Novobiocin transport via TolC system, encoded by (G_MEX5215767_1 and G_MEX5215768_1) or (G_MEX5215768_1 and G_MEX5215792_1).
- Novobiocin [extracellular environment] <-> Novobiocin [periplasm]. Novobiocin transport via diffusion (extracellular to periplasm), encoded by G_spontaneous.
- H+ [periplasm] + Novobiocin [periplasm] -> H+ [cytosol] + Novobiocin [extracellular environment]. Novobiocin transport via TolC system, encoded by (G_MEX5280483_1 and G_MEX5281058_1) or (G_MEX5281057_1 and G_MEX5281058_1) or (G_MEX5281058_1 and G_MEX5282181_1).
- Choline [cytosol] + H+ [periplasm] -> Choline [periplasm] + H+ [cytosol]. Choline transport via proton antiport (periplasm), encoded by G_MEX5214242_1.
- Choline [periplasm] + Sodium [periplasm] -> Choline [cytosol] + Sodium [cytosol]. Choline  sodium cotransport, no gene assigned.
- 2-Demethylmenaquinol 8 [cytosol] + Dimethyl sulfoxide [periplasm] -> 2-Demethylmenaquinone 8 [cytosol] + Dimethyl sulfide [periplasm] + H2O [periplasm]. Dimethyl sulfoxide reductase (Demethylmenaquinol 8) (periplasm), encoded by G_MEX5214386_1.
- 2-Demethylmenaquinone 8 [cytosol] + 4 H+ [cytosol] + NADH [cytosol] -> 2-Demethylmenaquinol 8 [cytosol] + 3 H+ [periplasm] + NAD+ [cytosol]. NADH dehydrogenase (demethylmenaquinone-8 & 3 protons) (periplasm) (EC 1.6.5.3), encoded by (G_MEX5214152_1 and G_MEX5214153_1 and G_MEX5214154_1 and G_MEX5214156_1 and G_MEX5214157_1 and G_MEX5214158_1 and G_MEX5214159_1 and G_MEX5214160_1 and G_MEX5214161_1 and G_MEX5215284_1) or (G_MEX5214152_1 and G_MEX5214153_1 and G_MEX5214154_1 and G_MEX5214155_1 and G_MEX5214156_1 and G_MEX5214157_1 and G_MEX5214158_1 and G_MEX5214159_1 and G_MEX5214160_1 and G_MEX5214161_1 and G_MEX5215284_1) or (G_MEX5214152_1 and G_MEX5214153_1 and G_MEX5214154_1 and G_MEX5214155_1 and G_MEX5214156_1 and G_MEX5214157_1 and G_MEX5214158_1 and G_MEX5214159_1 and G_MEX5214160_1 and G_MEX5214161_1 and G_MEX5214162_1 and G_MEX5214248_1) or (G_MEX5214152_1 and G_MEX5214153_1 and G_MEX5214154_1 and G_MEX5214155_1 and G_MEX5214156_1 and G_MEX5214157_1 and G_MEX5214158_1 and G_MEX5214159_1 and G_MEX5214160_1 and G_MEX5214161_1 and G_MEX5214162_1 and G_MEX5215284_1).
- 2-Demethylmenaquinol 8 [cytosol] + H+ [periplasm] + Trimethylamine N-oxide [periplasm] -> 2-Demethylmenaquinone 8 [cytosol] + H2O [periplasm] + Trimethylamine [periplasm]. Trimethylamine N-oxide reductase (demethylmenaquinol 8) (periplasm), encoded by G_MEX5214386_1.
- H+ [periplasm] + L-Homoserine [cytosol] -> H+ [cytosol] + L-Homoserine [periplasm]. L-homoserineserine efflux via proton symport, encoded by G_MEX5214508_1.
- H+ [periplasm] + L-Homoserine [periplasm] -> H+ [cytosol] + L-Homoserine [cytosol]. L homoserine via proton symport, no gene assigned.
- ATP [cytosol] + Choline [periplasm] + H2O [cytosol] -> ADP [cytosol] + Choline [cytosol] + H+ [cytosol] + Phosphate [cytosol]. Choline transport via ABC system (periplasm), no gene assigned.
- Choline [cytosol] + H+ [periplasm] -> Choline [periplasm] + H+ [cytosol]. Choline transport via proton antiport (periplasm), encoded by G_MEX5281345_1.
- 2-Demethylmenaquinone 8 [cytosol] + 4 H+ [cytosol] + NADH [cytosol] -> 2-Demethylmenaquinol 8 [cytosol] + 3 H+ [periplasm] + NAD+ [cytosol]. NADH dehydrogenase (demethylmenaquinone-8 & 3 protons) (periplasm) (EC 1.6.5.3), encoded by (G_MEX5280652_1 and G_MEX5280655_1) or (G_MEX5280652_1 and G_MEX5281339_1).
- 2-Demethylmenaquinol 8 [cytosol] + H+ [periplasm] + Trimethylamine N-oxide [periplasm] -> 2-Demethylmenaquinone 8 [cytosol] + H2O [periplasm] + Trimethylamine [periplasm]. Trimethylamine N-oxide reductase (demethylmenaquinol 8) (periplasm), encoded by G_MEX5282562_1.